One subsystem of Prokaryote_Universal (emmamglass/reconstructor), a genome-scale metabolic model of an organism or community that the file does not name: 50 reactions.
The model file names no subsystems; reactions are grouped by the subsystem or pathway that their identifiers have in BiGG, VMH, KEGG or MetaCyc, so a group may be only a fragment of its pathway.

reaction | equation | compartment | EC | gene rule | PMID
rxn03464 | CMP-N-acetylneuraminate + GT1b <=> CMP + H+ + GQ1 | cytosol | 2.4.99.- | - | -
Udp-Gal:Glucosylceramide Beta1->4Galactosyltransferase | UDP-galactose + Glucosyl-Cermaides <=> UDP + Lactosyl-Ceramides | cytosol | 2.4.1.274 | - | -
Lactosylceramide Beta-Acetylglucosaminyltransferase | UDP-N-acetylglucosamine + Lactosyl-Ceramides <=> UDP + Ceramidetrihexoside | cytosol | 2.4.1.206 | - | -
Udpgalactose:N-Acetyl-D-Glucosaminyl-1,3-D-Galactosyl-1,4-D-Glucosylceramide Beta-D-Galactosyltransferase | UDP-galactose + Ceramidetrihexoside <=> UDP + Lc4Cer | cytosol | 2.4.1.86 | - | -
rxn40733_c | CMP-N-acetylneuraminate + Lc4Cer <=> CMP + H+ + IV3NeuAcLc4Cer | cytosol | 2.4.99.9 | - | -
rxn45399_c | CMP-N-acetylneuraminate + IV3NeuAcLc4Cer <=> CMP + H+ + 36-isoLD1 | cytosol | - | - | -
rxn40931_c | Lc4Cer + GDP-L-Fuc <=> GDP + III2-a-Fucosyllactotetraosylceramides | cytosol | 2.4.1.69 | - | -
Alpha-(1->2)-L-Fucosyltransferase | Guanosine Diphosphate Fucose + Lactotetraosylceramides <=> GDP + III2-a-Fucosyllactotetraosylceramides | cytosol | 2.4.1.69 | - | -
rxn48357_c | Ceramidetrihexoside + UDP-D-galactopyranose <=> UDP + Lc4Cer | cytosol | - | - | -
lactotriosylceramide beta-1,4-galactosyltransferase | UDP-galactose + Ceramidetrihexoside <=> UDP + Lactotetraosylceramides | cytosol | 2.4.1.- | - | -
Poly-N-Acetyllactosamine Extension Enzyme | UDP-N-acetylglucosamine + Lactotetraosylceramides <=> UDP + (2S,3R,4E)-2-acylamino-3-hydroxyoctadec-4-en-1-yl 2-acetamido-2-deoxy-alpha-D-glucoopyranosyl-(1->3)-beta-D-galactopyranosyl-(1->4)-2-acetamido-2-deoxy-beta-D-glucopyranosyl-(1->3)-beta-D-galactopyranosyl-(1->4)-beta-D-glucopyranoside | cytosol | 2.4.1.163 | - | -
rxn42272_c | UDP-N-acetylglucosamine + D-Galactosyl-1,4-N-acetyl-beta-D-glucosaminyl-1,3-beta-D-galactosyl- 1,4-beta-D-glucosylceramide <=> UDP + (2S,3R,4E)-2-acylamino-3-hydroxyoctadec-4-en-1-yl 2-acetamido-2-deoxy-alpha-D-glucoopyranosyl-(1->3)-beta-D-galactopyranosyl-(1->4)-2-acetamido-2-deoxy-beta-D-glucopyranosyl-(1->3)-beta-D-galactopyranosyl-(1->4)-beta-D-glucopyranoside | cytosol | 2.4.1.149 | - | -
rxn44446_c | (2S,3R,4E)-2-acylamino-3-hydroxyoctadec-4-en-1-yl 2-acetamido-2-deoxy-alpha-D-glucoopyranosyl-(1->3)-beta-D-galactopyranosyl-(1->4)-2-acetamido-2-deoxy-beta-D-glucopyranosyl-(1->3)-beta-D-galactopyranosyl-(1->4)-beta-D-glucopyranoside + UDP-D-galactopyranose <=> UDP + (Gal)3 (Glc)1 (GlcNAc)2 (Cer)1 | cytosol | - | - | -
rxn41967_c | CMP-N-acetylneuraminate + (Gal)3 (Glc)1 (GlcNAc)2 (Cer)1 <=> CMP + H+ + Sialyl-23-neolactohexaosylceramides | cytosol | 2.4.99.6 | - | -
rxn46192_c | UDP-N-acetylglucosamine + (Gal)3 (Glc)1 (GlcNAc)2 (Cer)1 <=> UDP + Neolactoheptaosylceramides | cytosol | - | - | -
rxn47012_c | UDP-D-galactopyranose + Neolactoheptaosylceramides <=> UDP + Neolactooctaosylceramides | cytosol | - | - | -
rxn47692_c | CMP-N-acetylneuraminate + Neolactooctaosylceramides <=> CMP + H+ + Neu-23-neolactoheptaosylceramides | cytosol | - | - | -
CMP-N-acetylneuraminate:beta-D-galactosyl-(1->4)-N-acetyl-beta-D-glucosaminyl-(1->3)-beta-D-galactosyl-(1->4)-D-glucosyl(1<->1)ceramide alpha-(2->3)-sialyltransferase | CMP-N-acetylneuraminate + Lactotetraosylceramides <=> CMP + H+ + ACETYLNEURAMINYL-23-BETA-D-GALACTOSYL-ET | cytosol | 2.4.99.10 | - | -
2.4.99.10-RXN | CMP-N-acetylneuraminate + D-Galactosyl-1,4-N-acetyl-beta-D-glucosaminyl-1,3-beta-D-galactosyl- 1,4-beta-D-glucosylceramide <=> CMP + H+ + ACETYLNEURAMINYL-23-BETA-D-GALACTOSYL-ET | cytosol | 2.4.99.10 | - | -
2.4.99.10-RXN | CMP-N-acetylneuraminate + D-Galactosyl-1,4-N-acetyl-beta-D-glucosaminyl-1,3-beta-D-galactosyl- 1,4-beta-D-glucosylceramide <=> CMP + H+ + ACETYLNEURAMINYL-23-BETA-D-GALACTOSYL-ET | cytosol | 2.4.99.10 | - | -
rxn41015_c | Ceramidetrihexoside + UDP-D-galactopyranose <=> UDP + D-Galactosyl-1,4-N-acetyl-beta-D-glucosaminyl-1,3-beta-D-galactosyl- 1,4-beta-D-glucosylceramide | cytosol | 2.4.1.275 | - | -
rxn44253_c | CMP-N-acetylneuraminate + D-Galactosyl-1,4-N-acetyl-beta-D-glucosaminyl-1,3-beta-D-galactosyl- 1,4-beta-D-glucosylceramide <=> CMP + H+ + Ganglioside-6-LM1 | cytosol | - | - | -
Udp-Galactose:Lactosylceramide 4Ii-Alpha-D-Galactosyltransferase | UDP-galactose + Lactosyl-Ceramides <=> UDP + Trihexosylceramide | cytosol | 2.4.1.228 | - | -
Udp-N-Acetyl-D-Galactosamine:D-Galactosyl-1,4-D-Galactosyl-1,4--D-Glucosylceramide Beta-N-Acetyl-D-Galactosaminyltransferase | UDP-N-acetyl-D-galactosamine + Trihexosylceramide <=> UDP + Globoside | cytosol | 2.4.1.79 | - | -
Udp-N-Acetyl-D-Galactosamine:N-Acetyl-D-Galactosaminyl-1,3-D-Galactosyl-1,4-D-Galactosyl-1,4-D-Glucosylceramide Alpha-N-Acetylgalactosaminyltransferase | UDP-N-acetyl-D-galactosamine + Globoside <=> UDP + Forssman hapten | cytosol | 2.4.1.88 | - | -
rxn42491_c | Globoside + UDP-GalNAc <=> UDP + Forssman hapten | cytosol | 2.4.1.88 | - | -
rxn44647_c | Trihexosylceramide + UDP-GalNAc <=> UDP + Globoside | cytosol | 2.4.1.79 | - | -
rxn47794_c | Globoside + UDP-D-galactopyranose <=> UDP + IV3GalGbOse4Cer | cytosol | - | - | -
rxn41864_c | GDP-L-Fuc + IV3GalGbOse4Cer <=> GDP + globo H | cytosol | - | - | -
rxn46852_c | CMP-N-acetylneuraminate + IV3GalGbOse4Cer <=> CMP + H+ + SSEA4 | cytosol | - | - | -
rxn46504_c | Lactosyl-Ceramides + UDP-D-galactopyranose <=> UDP + Trihexosylceramide | cytosol | 2.4.1.228 | - | -
Cmp-Sialic Acid:Lactosylceramide Sialyltransferase | CMP-N-acetylneuraminate + Lactosyl-Ceramides <=> CMP + H+ + Neu5Ac-alpha2->6Gal-beta1->4Glc-beta1->1'Cer | cytosol | 2.4.99.11 | - | -
Cytidine Monophosphoacetylneuraminate-Lactosylceramide Alpha2,3- Sialyltransferase | CMP-N-acetylneuraminate + Lactosyl-Ceramides <=> CMP + H+ + GM3 | cytosol | 2.4.99.9 | - | -
Gm2 Synthase | UDP-N-acetyl-D-galactosamine + GM3 <=> UDP + CPD-1100 | cytosol | 2.4.1.92 | - | -
Uridine Diphosphogalactose-Ceramide Galactosyltransferase | UDP-galactose + CPD-1100 <=> UDP + CPD-7188 | cytosol | 2.4.1.62 | - | -
Cmp-N-Acetylneuraminate:D-Galactosyl-N-Acetyl-D-Galactosaminyl-(N-Acetylneuraminyl)-D-Galactosyl-D-Glucosylceramide N-Acetylneuraminyltransferase | CMP-N-acetylneuraminate + CPD-7188 <=> CMP + H+ + GD1a | cytosol | 2.4.99.2 | - | -
rxn42404_c | CPD-1100 + UDP-D-galactopyranose <=> UDP + CPD-7188 | cytosol | - | - | -
rxn48227_c | GM3 + UDP-GalNAc <=> UDP + CPD-1100 | cytosol | - | - | -
rxn43808_c | Lactosyl-Ceramides + UDP-GalNAc <=> UDP + GA2 | cytosol | - | - | -
rxn42111_c | GA2 + UDP-D-galactopyranose <=> UDP + GA1 | cytosol | 2.4.1.62 | - | -
rxn45548_c | CMP-N-acetylneuraminate + GA1 <=> CMP + H+ + Ganglioside-GM1b | cytosol | - | - | -
rxn46293_c | CMP-N-acetylneuraminate + Ganglioside-GM1b <=> CMP + H+ + Ganglioside-GD1c | cytosol | - | - | -
rxn44259_c | Glucocerebroside + UDP-D-galactopyranose <=> UDP + Lactosyl-Ceramides | cytosol | 2.4.1.274 | - | -
rxn41155_c | GD3 + UDP-GalNAc <=> UDP + Ganglioside GD2(2-) | cytosol | 2.4.1.92 | - | -
rxn46960_c | UDP-D-galactopyranose + Ganglioside GD2(2-) <=> UDP + GD1b | cytosol | - | - | -
rxn43984_c | CMP-N-acetylneuraminate + GD3 <=> CMP + H+ + NeuAc-alpha2->8NeuAc-alpha2->8NeuAc2->3LacCer | cytosol | - | - | -
rxn44343_c | NeuAc-alpha2->8NeuAc-alpha2->8NeuAc2->3LacCer + UDP-GalNAc <=> UDP + Ganglioside-GT2 | cytosol | - | - | -
rxn46021_c | UDP-D-galactopyranose + Ganglioside-GT2 <=> UDP + (II3(Neu5Ac)3Gg4Cer | cytosol | - | - | -
rxn47939_c | CMP-N-acetylneuraminate + (II3(Neu5Ac)3Gg4Cer <=> CMP + H+ + GQ1c(4-) | cytosol | - | - | -
rxn43528_c | CMP-N-acetylneuraminate + GQ1c(4-) <=> CMP + H+ + Ganglioside-GP1c | cytosol | - | - | -

Subsystem: superpathway of glycosphingolipids biosynthesis